Nitrogen metabolism in [Anaerotruncus] sp. CAG:390 (metagenomic species pangenome msp_0344)
Subsystem of Gut microbiome atlas model msp_0344, a genome-scale metabolic model of [Anaerotruncus] sp. CAG:390 (metagenomic species pangenome msp_0344). It holds 5 reactions.
The model file names no subsystems; reactions are grouped by the subsystem or pathway that their identifiers have in BiGG, VMH, KEGG or MetaCyc, so a group may be only a fragment of its pathway.

1. Ammonia:(acceptor) oxidoreductase (rxn00109), EC 1.7.1.10, 1.7.99.1
   NADH + 2 H+ + Hydroxylamine → H2O + NAD + NH3  (cytosol)

2. ATP:carbamate phosphotransferase (rxn01016), EC 2.7.2.2
   ADP + Carbamoylphosphate → ATP + H+ + Carbamate  (cytosol)

3. ethylnitronate:oxygen 2-oxidoreductase (nitrite-forming) (rxn14250), EC 1.13.12.16
   O2 + FMNH2 + Ethylnitronate → H2O + FMN + Acetaldehyde + Nitrite  (cytosol)

4. Ferrocytochrome-c:oxygen oxidoreductase (rxn00567), EC 1.7.2.1
   2 H+ + Nitrite + Cytochrome c2+ → H2O + Cytochrome c3+ + NO  (cytosol)

5. ammonia:ferricytochrome-c oxidoreductase (rxn03978), EC 1.7.2.2
   2 H2O + NH3 + 6 Cytochrome c3+ → 8 H+ + Nitrite + 6 Cytochrome c2+  (cytosol)